Pyruvate metabolism in Rothia dentocariosa
Subsystem of 2047.689 (emmamglass/PATHGENN), a genome-scale metabolic model of Rothia dentocariosa. It holds 9 reactions and 12 genes.
The model file names no subsystems; reactions are grouped by the subsystem or pathway that their identifiers have in BiGG, VMH, KEGG or MetaCyc, so a group may be only a fragment of its pathway.
The model names genes by KEGG entries, such as rdn:HMPREF0733_12206. These are probably homologs, not this organism's own genes.

- FAD + L-Malate ⇌ Oxaloacetate + FADH2 in the cytosol. (S)-Malate:(acceptor) oxidoreductase (EC 1.1.5.4), encoded by rdn:HMPREF0733_12206.
- (R)-S-Lactoylglutathione + H2O ⇌ D-Lactate + GSH + H+ in the cytosol. Glyoxalase Ii (EC 3.1.2.6), encoded by plv:ERIC2_c19000 or xne:XNC1_3707 or toc:Toce_1362.
- (R)-S-Lactoylglutathione ⇌ 2-Oxopropanal + GSH in the cytosol. (R)-S-Lactoylglutathione methylglyoxal-lyase (isomerizing) (EC 4.4.1.5), encoded by bme:BMEII0415 or fte:Fluta_2623 or bme:BMEI0164.
- H2O + Acetylphosphate → Phosphate + Acetate + H+ in the cytosol. Acylphosphatase (EC 3.6.1.7), encoded by rdn:HMPREF0733_11146.
- ATP + Acetate → Acetyl adenylate + PPi in the cytosol. ATP:acetate adenylyltransferase (EC 6.2.1.1), encoded by rdn:HMPREF0733_11149.
- CoA + Acetyl adenylate ⇌ AMP + Acetyl-CoA + H+ in the cytosol. Acetyl Adenylate:Coa Acetyltransferase (EC 6.2.1.1), encoded by rdn:HMPREF0733_11149.
- 2 Cytochrome c3+ + L-Lactate ⇌ Pyruvate + 2 H+ + 2 Cytochrome c2+ in the cytosol. L-Lactate Dehydrogenase (Ferricytochrome) (EC 1.1.2.3), encoded by rdn:HMPREF0733_11294.
- NTP + Pyruvate ⇌ NDP + Phosphoenolpyruvate + H+ in the cytosol. NTP:pyruvate O2-phosphotransferase (EC 2.7.1.40), encoded by rdn:HMPREF0733_11827.
- H2O + ATP + Pyruvate → Phosphate + AMP + Phosphoenolpyruvate + 3 H+ in the cytosol. ATP:pyruvate, water phosphotransferase (EC 2.7.9.2), encoded by bsu:BSU35190.